One subsystem of output_orthofinder_from_UTI89 (PaulineGHG/aucomana), a genome-scale metabolic model of an organism or community that the file does not name: 8 reactions and 10 genes.

reaction | equation | compartment | EC | gene rule | PMID
acetylornithine aminotransferase | 2-oxoglutarate + N-acetyl-L-ornithine <-> N-acetyl-L-glutamate 5-semialdehyde + L-glutamate | cytosol | - | LF82_0119 | -
N-acetyl-gamma-glutamyl-phosphate reductase | N-acetyl-L-glutamate 5-semialdehyde + NADP+ + phosphate <-> H+ + N-acetylglutamyl-phosphate + NADPH | cytosol | - | LF82_0118 | -
acetylglutamate kinase | N-acetyl-L-glutamate + ATP <-> N-acetylglutamyl-phosphate + ADP | cytosol | - | LF82_0117 | -
amino-acid acetyltransferase | L-glutamate + acetyl-CoA <-> H+ + N-acetyl-L-glutamate + CoA | cytosol | - | LF82_0116 | -
carbamoyl-phosphate synthase | 2 ATP + hydrogencarbonate + L-glutamine + H2O -> L-glutamate + carbamoyl phosphate + 2 ADP + phosphate + 2 H+ | cytosol | - | (LF82_0266) or (LF82_0265) | -
ornithine carbamoyltransferase | L-ornithine + carbamoyl phosphate <-> H+ + L-citrulline + phosphate | cytosol | - | (LF82_0123) or (LF82_715) | -
argininosuccinate synthetase | L-aspartate + ATP + L-citrulline -> H+ + L-arginino-succinate + diphosphate + AMP | cytosol | - | LF82_0121 | -
argininosuccinate lyase | L-arginino-succinate <-> fumarate + L-arginine | cytosol | - | LF82_0122 | -

Subsystem: L-arginine biosynthesis II (acetyl cycle)